# Metabolic pathways - Cricetulus griseus (Chinese hamster) (part 6 of 15)
KEGG pathway cge01100
Organism: Cricetulus griseus (Chinese hamster) (Eukaryotes > Animals > Mammals > Rodents)
Projected from a reference pathway through KEGG orthologs, so not all of it need apply to this organism.

Proline biosynthesis, glutamate => proline (module M00015, complete in this genome)
3. L-Glutamate 5-semialdehyde <=> (S)-1-Pyrroline-5-carboxylate. L-Glutamate 5-semialdehyde <=> (S)-1-Pyrroline-5-carboxylate + H2O (R03314). Non-enzymatic.
4. (S)-1-Pyrroline-5-carboxylate <=> L-Proline. Reaction R01251 (Pycr2, Pycr3, Pycr1), as in step 3 of module M00972.

Acylglycerol degradation (module M00098, complete in this genome)
1. Triacylglycerol <=> 1,2-Diacyl-sn-glycerol. Triacylglycerol + H2O <=> 1,2-Diacyl-sn-glycerol + Fatty acid (R02250, EC 3.1.1.3). Catalysed by bile salt-stimulated lipase: Cel (100771549); patatin-like phospholipase domain-containing protein 3: Pnpla3 (100768979); pancreatic triacylglycerol lipase: 100762115; pancreatic lipase-related protein 2: 100758718; gastric triacylglycerol lipase: 100757425, 100757710, 100759625, 100760500, 100761083, Lipf (100761374); patatin-like phospholipase domain-containing protein 2: Pnpla2 (100753746); hepatic triacylglycerol lipase: Lipc (100756973); endothelial lipase: Lipg (100766418).
2. 1,2-Diacyl-sn-glycerol <=> 1-Acylglycerol. 1,2-Diacyl-sn-glycerol + H2O <=> 1-Acylglycerol + Fatty acid (R02687, EC 3.1.1.3). Catalysed by bile salt-stimulated lipase: Cel; patatin-like phospholipase domain-containing protein 3: Pnpla3; pancreatic triacylglycerol lipase: 100762115; pancreatic lipase-related protein 2: 100758718; gastric triacylglycerol lipase: 100757425, 100757710, 100759625, 100760500, 100761083, Lipf; patatin-like phospholipase domain-containing protein 2: Pnpla2; hepatic triacylglycerol lipase: Lipc; endothelial lipase: Lipg.
3. 1-Acylglycerol <=> Glycerol. 1-Acylglycerol + H2O <=> Glycerol + Fatty acid (R01351, EC 3.1.1.23). Catalysed by acylglycerol lipase: Mgll (100767455); abhydrolase domain-containing protein 16A: Abhd16a (100771419).

Propanoyl-CoA metabolism, propanoyl-CoA => succinyl-CoA (module M00741, complete in this genome)
1. Propanoyl-CoA <=> (S)-Methylmalonyl-CoA. ATP + Propanoyl-CoA + HCO3- <=> ADP + Orthophosphate + (S)-Methylmalonyl-CoA (R01859, EC 6.4.1.3). Catalysed by propionyl-CoA carboxylase alpha subunit: Pcca (100765530); propionyl-CoA carboxylase beta subunit: Pccb (100759926).
2. (S)-Methylmalonyl-CoA <=> (R)-Methylmalonyl-CoA. (R)-Methylmalonyl-CoA <=> (S)-Methylmalonyl-CoA (R02765, EC 5.1.99.1). Catalysed by methylmalonyl-CoA/ethylmalonyl-CoA epimerase: Mcee (100763022).
3. (R)-Methylmalonyl-CoA <=> Succinyl-CoA (R00833, EC 5.4.99.2). Catalysed by methylmalonyl-CoA mutase: Mmut (100765277).

Betaine biosynthesis, choline => betaine (module M00555, complete in this genome)
1. Choline <=> Betaine aldehyde. Choline + Acceptor <=> Betaine aldehyde + Reduced acceptor (R01025, EC 1.1.99.1). Catalysed by choline dehydrogenase: Chdh (100772204).
2. Betaine aldehyde <=> Betaine. Betaine aldehyde + NAD+ + H2O <=> Betaine + NADH + 2 H+ (R02565, EC 1.2.1.8). Catalysed by aldehyde dehydrogenase family 7 member A1: Aldh7a1. Alternatively: Betaine aldehyde + NADP+ + H2O <=> Betaine + NADPH + 2 H+ (R02566, EC 1.2.1.8). Catalysed by aldehyde dehydrogenase family 7 member A1: Aldh7a1.

Glycosphingolipid biosynthesis, ganglio series, LacCer => GT3 (module M00069, complete in this genome)
1. Lactosylceramide <=> GM3. CMP-N-acetylneuraminate + Lactosylceramide <=> CMP + GM3 (R05937, EC 2.4.3.9). Catalysed by lactosylceramide alpha-2,3-sialyltransferase (sialyltransferase 9): St3gal5 (100754838).
2. GM3 <=> GD3. CMP-N-acetylneuraminate + GM3 <=> CMP + GD3 (R05940, EC 2.4.3.8). Catalysed by alpha-N-acetylneuraminate alpha-2,8-sialyltransferase (sialyltransferase 8A): St8sia1 (100768920).
3. GD3 <=> GT3. CMP-N-acetylneuraminate + GD3 <=> CMP + GT3 (R05947, EC 2.4.3.8). Catalysed by alpha-N-acetyl-neuraminate alpha-2,8-sialyltransferase (sialyltransferase 8E): St8sia5 (100750766); alpha-N-acetylneuraminate alpha-2,8-sialyltransferase (sialyltransferase 8A): St8sia1.

Phosphatidylcholine (PC) biosynthesis, choline => PC (module M00090, complete in this genome)
1. Choline <=> Choline phosphate. ATP + Choline <=> ADP + Choline phosphate (R01021, EC 2.7.1.32). Catalysed by choline/ethanolamine kinase: Chka (100767436), Chkb (100770695).
2. Choline phosphate <=> CDP-choline. CTP + Choline phosphate <=> Diphosphate + CDP-choline (R01890, EC 2.7.7.15). Catalysed by choline-phosphate cytidylyltransferase: Pcyt1a (100689303), Pcyt1b (100770553).
3. CDP-choline <=> Phosphatidylcholine. CDP-choline + 1,2-Diacyl-sn-glycerol <=> CMP + Phosphatidylcholine (R01321, EC 2.7.8.2). Catalysed by diacylglycerol cholinephosphotransferase: Chpt1 (100750762); choline/ethanolamine phosphotransferase: Cept1 (100773070).

Phosphatidylcholine (PC) biosynthesis, PE => PC (module M00091, complete in this genome)
1. Phosphatidylethanolamine <=> Phosphatidyl-N-methylethanolamine. S-Adenosyl-L-methionine + Phosphatidylethanolamine <=> S-Adenosyl-L-homocysteine + Phosphatidyl-N-methylethanolamine (R02056, EC 2.1.1.17). Catalysed by phosphatidylethanolamine/phosphatidyl-N-methylethanolamine N-methyltransferase: Pemt (100767954).
2. Phosphatidyl-N-methylethanolamine <=> Phosphatidyl-N-dimethylethanolamine. S-Adenosyl-L-methionine + Phosphatidyl-N-methylethanolamine <=> S-Adenosyl-L-homocysteine + Phosphatidyl-N-dimethylethanolamine (R03424, EC 2.1.1.71). Catalysed by phosphatidylethanolamine/phosphatidyl-N-methylethanolamine N-methyltransferase: Pemt.
3. Phosphatidyl-N-dimethylethanolamine <=> Phosphatidylcholine. S-Adenosyl-L-methionine + Phosphatidyl-N-dimethylethanolamine <=> S-Adenosyl-L-homocysteine + Phosphatidylcholine (R01320, EC 2.1.1.71). Catalysed by phosphatidylethanolamine/phosphatidyl-N-methylethanolamine N-methyltransferase: Pemt.

Phosphatidylethanolamine (PE) biosynthesis, ethanolamine => PE (module M00092, complete in this genome)
1. Ethanolamine <=> Ethanolamine phosphate. ATP + Ethanolamine <=> ADP + Ethanolamine phosphate (R01468, EC 2.7.1.82). Catalysed by ethanolamine kinase: Etnk1 (100765795), Etnk2 (100766811); choline/ethanolamine kinase: Chka, Chkb.
2. Ethanolamine phosphate <=> CDP-ethanolamine. CTP + Ethanolamine phosphate <=> Diphosphate + CDP-ethanolamine (R02038, EC 2.7.7.14). Catalysed by ethanolamine-phosphate cytidylyltransferase: Pcyt2 (100756894).
3. CDP-ethanolamine <=> Phosphatidylethanolamine. CDP-ethanolamine + 1,2-Diacyl-sn-glycerol <=> CMP + Phosphatidylethanolamine (R02057, EC 2.7.8.1). Catalysed by ethanolaminephosphotransferase: Selenoi (100759003); choline/ethanolamine phosphotransferase: Cept1.

Glycogen biosynthesis, glucose-1P => glycogen/starch (module M00854, complete in this genome)
1. D-Glucose 1-phosphate <=> UDP-glucose. Reaction R00289 (Ugp2), as in step 1 of module M00129.
2. UDP-glucose <=> Amylose. UDP-glucose + Amylose <=> UDP + Amylose (R00292, EC 2.4.1.11). Catalysed by glycogen synthase: Gys1 (100769788), Gys2 (100770628); glycogenin: Gyg1 (100751671).
3. From the substrate of step 1: D-Glucose 1-phosphate <=> ADP-glucose. Reaction R00948. No gene is listed for this step.
4. ADP-glucose <=> Amylose. Reaction R02421. No gene is listed for this step.
5. Amylose <=> Starch (R02110, EC 2.4.1.18). Catalysed by 1,4-alpha-glucan branching enzyme: Gbe1 (100772279).

Lipoic acid biosynthesis, animals and bacteria, octanoyl-ACP => dihydrolipoyl-H => dihydrolipoyl-E2 (module M00883, complete in this genome)
1. Octanoyl-[acp] <=> [Glycine cleavage system H]-N6-octanoyl-L-lysine. Octanoyl-[acp] + Glycine cleavage system H <=> [Glycine cleavage system H]-N6-octanoyl-L-lysine + Acyl-carrier protein (R12428, EC 2.3.1.181). Catalysed by lipoyl(octanoyl) transferase 2: Lipt2 (100756678).
2. [Glycine cleavage system H]-N6-octanoyl-L-lysine <=> Dihydrolipoylprotein. [Glycine cleavage system H]-N6-octanoyl-L-lysine + [Fe-S] cluster scaffold protein carrying a [4Fe-4S]2+ cluster + 2 S-Adenosyl-L-methionine + 2 Reduced [2Fe-2S] ferredoxin + 8 H+ <=> Dihydrolipoylprotein + [Fe-S] cluster scaffold protein + 2 Hydrogen sulfide + 4 Fe2+ + 2 L-Methionine + 2 5'-Deoxyadenosine + 2 Oxidized [2Fe-2S] ferredoxin (R12424, EC 2.8.1.8). Catalysed by lipoyl synthase: Lias (100757956).
3. Dihydrolipoylprotein <=> Enzyme N6-(dihydrolipoyl)lysine. Dihydrolipoylprotein + Lipoyl-carrier protein E2 <=> Glycine cleavage system H + Enzyme N6-(dihydrolipoyl)lysine (R12432, EC 2.3.1.204). Catalysed by lipoyltransferase 1: Lipt1 (100763903).

Betaine metabolism, animals, betaine => glycine (module M00974, complete in this genome)
1. Betaine <=> N,N-Dimethylglycine. Betaine + L-Homocysteine <=> N,N-Dimethylglycine + L-Methionine (R02821, EC 2.1.1.5). Catalysed by betaine-homocysteine S-methyltransferase: Bhmt (100754488).
2. N,N-Dimethylglycine <=> Sarcosine. N,N-Dimethylglycine + Tetrahydrofolate + Electron-transferring flavoprotein <=> Sarcosine + 5,10-Methylenetetrahydrofolate + Reduced electron-transferring flavoprotein (R01565, EC 1.5.8.4). Catalysed by dimethylglycine dehydrogenase: Dmgdh (100759503).
3. Sarcosine <=> Glycine. Sarcosine + Tetrahydrofolate + Electron-transferring flavoprotein <=> Glycine + 5,10-Methylenetetrahydrofolate + Reduced electron-transferring flavoprotein (R00611, EC 1.5.8.3). Catalysed by sarcosine dehydrogenase: Sardh (100761121).

GDP-Man biosynthesis, Man => GDP-Man (module M01015, complete in this genome)
1. D-Mannose <=> D-Mannose 6-phosphate. ATP + D-Mannose <=> ADP + D-Mannose 6-phosphate (R01326, EC 2.7.1.1). Catalysed by hexokinase: Hk1, Hkdc1, Hk3, Hk2.
2. D-Mannose 6-phosphate <=> D-Mannose 1-phosphate (R01818, EC 5.4.2.8). Catalysed by phosphomannomutase: Pmm2 (100765196), Pmm1 (100771643).
3. D-Mannose 1-phosphate <=> GDP-mannose. GTP + D-Mannose 1-phosphate <=> Diphosphate + GDP-mannose (R00885, EC 2.7.7.13). Catalysed by mannose-1-phosphate guanylyltransferase: Gmppb (100760573), Gmppa (100765276).

GABA biosynthesis, eukaryotes, putrescine => GABA (module M00135, complete in this genome)
1. Putrescine <=> N-Acetylputrescine. Reaction R01156. No gene is listed for this step.
2. N-Acetylputrescine <=> N4-Acetylaminobutanal. N-Acetylputrescine + H2O + Oxygen <=> N4-Acetylaminobutanal + Ammonia + Hydrogen peroxide (R04025, EC 1.4.3.4). Catalysed by monoamine oxidase: Maob (100759648), 100760815.
3. N4-Acetylaminobutanal <=> 4-Acetamidobutanoate. N4-Acetylaminobutanal + NAD+ + H2O <=> 4-Acetamidobutanoate + NADH + H+ (R05050, EC 1.2.1.3). Catalysed by aldehyde dehydrogenase (NAD+): 100757658, Aldh1b1 (100765516), Aldh2 (100772225), Aldh16a1 (100772664); aldehyde dehydrogenase family 9 member A1: Aldh9a1 (100758951); aldehyde dehydrogenase family 7 member A1: Aldh7a1.
4. 4-Acetamidobutanoate <=> 4-Aminobutanoate. Reaction R01987. No gene is listed for this step.

Lactosylceramide biosynthesis (module M00066, complete in this genome)
1. N-Acylsphingosine <=> Glucosylceramide. UDP-glucose + N-Acylsphingosine <=> UDP + Glucosylceramide (R01497, EC 2.4.1.80). Catalysed by ceramide glucosyltransferase: Ugcg (100689432).
2. Glucosylceramide <=> Lactosylceramide. Glucosylceramide + UDP-alpha-D-galactose <=> Lactosylceramide + UDP (R03354, EC 2.4.1.274). Catalysed by beta-1,4-galactosyltransferase 6: B4galt6 (100689438); beta-1,4-galactosyltransferase 5: B4galt5 (100689347).

Glutathione biosynthesis, glutamate => glutathione (module M00118, complete in this genome)
1. L-Glutamate <=> gamma-L-Glutamyl-L-cysteine. ATP + L-Glutamate + L-Cysteine <=> ADP + Orthophosphate + gamma-L-Glutamyl-L-cysteine (R00894, EC 6.3.2.2). Catalysed by glutamate---cysteine ligase catalytic subunit: Gclc (100752019); glutamate---cysteine ligase regulatory subunit: Gclm (100750530).
2. gamma-L-Glutamyl-L-cysteine <=> Glutathione. ATP + gamma-L-Glutamyl-L-cysteine + Glycine <=> ADP + Orthophosphate + Glutathione (R00497, EC 6.3.2.3). Catalysed by glutathione synthase: Gss (100753200).

Cholecalciferol biosynthesis (module M00103, complete in this genome)
1. 7-Dehydrocholesterol <=> Vitamin D3. 7-Dehydrocholesterol + hn <=> Vitamin D3 (R03311). Non-enzymatic.
2. Vitamin D3 <=> Calcidiol. Calcidiol + [Oxidized NADPH---hemoprotein reductase] + H2O <=> Vitamin D3 + [Reduced NADPH---hemoprotein reductase] + Oxygen (R03611, EC 1.14.14.24). Catalysed by vitamin D 25-hydroxylase: 100772751.
3. Calcidiol <=> Calcitriol. Calcidiol + 2 Reduced adrenal ferredoxin + 2 H+ + Oxygen <=> Calcitriol + Oxidized adrenal ferredoxin + H2O (R03610, EC 1.14.15.18). Catalysed by calcidiol 1-monooxygenase (25-hydroxyvitamin D3 1alpha-hydroxylase): 100760414.

Sphingosine degradation (module M00100, complete in this genome)
1. Sphingosine <=> Sphingosine 1-phosphate. Sphingosine + ATP <=> Sphingosine 1-phosphate + ADP (R01926, EC 2.7.1.91). Catalysed by sphingosine kinase: Sphk1 (100762053), Sphk2 (100774790).
2. Sphingosine 1-phosphate <=> Ethanolamine phosphate. Sphingosine 1-phosphate <=> Ethanolamine phosphate + Hexadecenal (R06516, EC 4.1.2.27). Catalysed by sphinganine-1-phosphate aldolase: Sgpl1 (100761441).

Glycosphingolipid biosynthesis, globo-series, LacCer => Gb4Cer (module M00068, complete in this genome)
1. Lactosylceramide <=> Globotriaosylceramide. UDP-D-galactose + Lactosylceramide <=> UDP + Globotriaosylceramide (R05960, EC 2.4.1.228). Catalysed by lactosylceramide 4-alpha-galactosyltransferase: A4galt (100770462).
2. Globotriaosylceramide <=> Globoside. UDP-N-acetyl-D-galactosamine + Globotriaosylceramide <=> UDP + Globoside (R05962, EC 2.4.1.79). Catalysed by galactosylgalactosylglucosylceramide beta-D-acetylgalactosaminyltransferase: B3galnt1 (100756438).

Glycosphingolipid biosynthesis, lacto-series, LacCer => Lc4Cer (module M00070, complete in this genome)
1. Lactosylceramide <=> Lc3Cer. UDP-N-acetyl-D-glucosamine + Lactosylceramide <=> UDP + Lc3Cer (R05971, EC 2.4.1.206). Catalysed by beta-1,3-N-acetylglucosaminyltransferase 5: B3gnt5 (100757919).
2. Lc3Cer <=> Lc4Cer. UDP-D-galactose + Lc3Cer <=> UDP + Lc4Cer (R06006, EC 2.4.1.86). Catalysed by beta-1,3-galactosyltransferase 5: B3galt5 (100755714); beta-1,3-galactosyltransferase 1: B3galt1 (100761765); beta-1,3-galactosyltransferase 2: B3galt2 (100766715).

Glycogen degradation, glycogen => glucose-6P (module M00855, complete in this genome)
1. Starch <=> D-Glucose 1-phosphate. Starch + Orthophosphate <=> Amylose + D-Glucose 1-phosphate (R02111, EC 2.4.1.1). Catalysed by glycogen phosphorylase: Pygl (100753288), Pygm (100757350), Pygb (100769186); glycogen debranching enzyme: Agl (100772306).
2. D-Glucose 1-phosphate <=> D-Glucose 6-phosphate (R08639, EC 5.4.2.2). Catalysed by phosphoglucomutase: Pgm1 (100753184).

GDP-L-Fuc biosynthesis, GDP-Man => GDP-L-Fuc (module M01016, complete in this genome)
1. GDP-mannose <=> GDP-4-dehydro-6-deoxy-D-mannose. GDP-mannose <=> GDP-4-dehydro-6-deoxy-D-mannose + H2O (R00888, EC 4.2.1.47). Catalysed by GDPmannose 4,6-dehydratase: Gmds (100689436).
2. GDP-4-dehydro-6-deoxy-D-mannose <=> GDP-L-fucose. GDP-L-fucose + NADP+ <=> GDP-4-dehydro-6-deoxy-D-mannose + NADPH + H+ (R05692, EC 1.1.1.271). Catalysed by GDP-L-fucose synthase: Gfus (100689348).

GDP-L-Fuc biosynthesis, L-Fuc => GDP-L-Fuc (module M01001, complete in this genome)
1. L-Fucose <=> L-Fucose 1-phosphate. ATP + L-Fucose <=> ADP + L-Fucose 1-phosphate (R03161, EC 2.7.1.52). Catalysed by fucokinase: Fcsk (100752219).
2. L-Fucose 1-phosphate <=> GDP-L-fucose. GTP + L-Fucose 1-phosphate <=> Diphosphate + GDP-L-fucose (R01951, EC 2.7.7.30). Catalysed by fucose-1-phosphate guanylyltransferase: Fpgt (100769105).

Bile acid biosynthesis, cholesterol => cholate/chenodeoxycholate (module M00104, partly present)
1. Cholesterol <=> 7alpha-Hydroxycholesterol. Cholesterol + Oxygen + [Reduced NADPH---hemoprotein reductase] <=> 7alpha-Hydroxycholesterol + [Oxidized NADPH---hemoprotein reductase] + H2O (R01463, EC 1.14.14.23). Catalysed by cholesterol 7alpha-monooxygenase: Cyp7a1 (100689275).
2. 7alpha-Hydroxycholesterol <=> 7alpha-Hydroxycholest-4-en-3-one. 7alpha-Hydroxycholesterol + NAD+ <=> 7alpha-Hydroxycholest-4-en-3-one + NADH + H+ (R04263, EC 1.1.1.181). Catalysed by cholest-5-ene-3beta,7alpha-diol 3beta-dehydrogenase: Hsd3b7 (100754260).
3. 7alpha-Hydroxycholest-4-en-3-one <=> 4-Cholesten-7alpha,12alpha-diol-3-one. 7alpha-Hydroxycholest-4-en-3-one + [Reduced NADPH---hemoprotein reductase] + Oxygen <=> 4-Cholesten-7alpha,12alpha-diol-3-one + [Oxidized NADPH---hemoprotein reductase] + H2O (R04826, EC 1.14.14.139). Catalysed by sterol 12-alpha-hydroxylase: 100770995.
4. 4-Cholesten-7alpha,12alpha-diol-3-one <=> 7alpha,12alpha-Dihydroxy-5beta-cholestan-3-one. 7alpha,12alpha-Dihydroxy-5beta-cholestan-3-one + NADP+ <=> 4-Cholesten-7alpha,12alpha-diol-3-one + NADPH + H+ (R04823, EC 1.3.1.3). Catalysed by 3-oxo-5-beta-steroid 4-dehydrogenase: Akr1d1 (100770348).
5. 7alpha,12alpha-Dihydroxy-5beta-cholestan-3-one <=> 3alpha,7alpha,12alpha-Trihydroxy-5beta-cholestane. Reaction R04824 or R04825. No gene is listed for this step.
6. 3alpha,7alpha,12alpha-Trihydroxy-5beta-cholestane <=> 3alpha,7alpha,12alpha,26-Tetrahydroxy-5beta-cholestane. 3alpha,7alpha,12alpha-Trihydroxy-5beta-cholestane + Oxygen + 2 H+ + 2 Reduced adrenal ferredoxin <=> 3alpha,7alpha,12alpha,26-Tetrahydroxy-5beta-cholestane + H2O + 2 Oxidized adrenal ferredoxin (R04807, EC 1.14.15.15). Catalysed by cholestanetriol 26-monooxygenase: 100751584.
7. 3alpha,7alpha,12alpha,26-Tetrahydroxy-5beta-cholestane <=> 3alpha,7alpha,12alpha-Trihydroxy-5beta-cholestan-26-al (R08759, EC 1.14.15.15). Catalysed by cholestanetriol 26-monooxygenase: 100751584.
8. 3alpha,7alpha,12alpha-Trihydroxy-5beta-cholestan-26-al <=> 3alpha,7alpha,12alpha-Trihydroxy-5beta-cholestanoate. 3alpha,7alpha,12alpha-Trihydroxy-5beta-cholestan-26-al + Oxygen + 2 H+ + 2 Reduced adrenal ferredoxin <=> 3alpha,7alpha,12alpha-Trihydroxy-5beta-cholestanoate + H2O + 2 Oxidized adrenal ferredoxin (R08761, EC 1.14.15.15). Catalysed by cholestanetriol 26-monooxygenase: 100751584.
9. 3alpha,7alpha,12alpha-Trihydroxy-5beta-cholestanoate <=> (25R)-3alpha,7alpha,12alpha-Trihydroxy-5beta-cholestan-26-oyl-CoA. 3alpha,7alpha,12alpha-Trihydroxy-5beta-cholestanoate + ATP + CoA <=> (25R)-3alpha,7alpha,12alpha-Trihydroxy-5beta-cholestan-26-oyl-CoA + AMP + Diphosphate (R08733, EC 6.2.1.7). Catalysed by solute carrier family 27 (fatty acid transporter), member 5: Slc27a5.
10. (25R)-3alpha,7alpha,12alpha-Trihydroxy-5beta-cholestan-26-oyl-CoA <=> (25S)-3alpha,7alpha,12alpha-Trihydroxy-5beta-cholestan-26-oyl-CoA (R08734, EC 5.1.99.4). Catalysed by alpha-methylacyl-CoA racemase: 100758278.
11. (25S)-3alpha,7alpha,12alpha-Trihydroxy-5beta-cholestan-26-oyl-CoA <=> (24E)-3alpha,7alpha,12alpha-Trihydroxy-5beta-cholest-24-enoyl-CoA. Reaction R08735 (Acox2), as in step 1 of module M00862.
12. (24E)-3alpha,7alpha,12alpha-Trihydroxy-5beta-cholest-24-enoyl-CoA <=> (24R,25R)-3alpha,7alpha,12alpha,24-Tetrahydroxy-5beta-cholestanoyl-CoA. Reaction R04813 (Hsd17b4), as in step 2 of module M00862.
13. (24R,25R)-3alpha,7alpha,12alpha,24-Tetrahydroxy-5beta-cholestanoyl-CoA <=> 3alpha,7alpha,12alpha-Trihydroxy-5beta-24-oxocholestanoyl-CoA. Reaction R04812 (Hsd17b4), as in step 3 of module M00862.
14. 3alpha,7alpha,12alpha-Trihydroxy-5beta-24-oxocholestanoyl-CoA <=> Choloyl-CoA. Reaction R03719 (Scp2), as in step 4 of module M00862.
15. Choloyl-CoA <=> Cholic acid. Choloyl-CoA + H2O <=> Cholic acid + CoA (R07296, EC 3.1.2.27). Catalysed by bile acid-CoA:amino acid N-acyltransferase: Baat, 100756541; acyl-CoA thioesterase 8: 100761464.
16. From the product of step 2: 7alpha-Hydroxycholest-4-en-3-one <=> 7alpha-Hydroxy-5beta-cholestan-3-one. 7alpha-Hydroxy-5beta-cholestan-3-one + NADP+ <=> 7alpha-Hydroxycholest-4-en-3-one + NADPH + H+ (R04817, EC 1.3.1.3). Catalysed by 3-oxo-5-beta-steroid 4-dehydrogenase: Akr1d1.
17. 7alpha-Hydroxy-5beta-cholestan-3-one <=> 3alpha,7alpha-Dihydroxy-5beta-cholestane. Reaction R04818 or R04819. No gene is listed for this step.
18. 3alpha,7alpha-Dihydroxy-5beta-cholestane <=> 3alpha,7alpha,26-Trihydroxy-5beta-cholestane. 3alpha,7alpha-Dihydroxy-5beta-cholestane + Oxygen + 2 H+ + 2 Reduced adrenal ferredoxin <=> 3alpha,7alpha,26-Trihydroxy-5beta-cholestane + H2O + 2 Oxidized adrenal ferredoxin (R04806, EC 1.14.15.15). Catalysed by cholestanetriol 26-monooxygenase: 100751584.
19. 3alpha,7alpha,26-Trihydroxy-5beta-cholestane <=> 3alpha,7alpha-Dihydroxy-5beta-cholestan-26-al (R08758, EC 1.14.15.15). Catalysed by cholestanetriol 26-monooxygenase: 100751584.
20. 3alpha,7alpha-Dihydroxy-5beta-cholestan-26-al <=> 3alpha,7alpha-Dihydroxy-5beta-cholestanate. 3alpha,7alpha-Dihydroxy-5beta-cholestan-26-al + Oxygen + 2 H+ + 2 Reduced adrenal ferredoxin <=> 3alpha,7alpha-Dihydroxy-5beta-cholestanate + H2O + 2 Oxidized adrenal ferredoxin (R08760, EC 1.14.15.15). Catalysed by cholestanetriol 26-monooxygenase: 100751584.
21. 3alpha,7alpha-Dihydroxy-5beta-cholestanate <=> (25R)-3alpha,7alpha-Dihydroxy-5beta-cholestanoyl-CoA. 3alpha,7alpha-Dihydroxy-5beta-cholestanate + ATP + CoA <=> (25R)-3alpha,7alpha-Dihydroxy-5beta-cholestanoyl-CoA + AMP + Diphosphate (R08738, EC 6.2.1.7). Catalysed by solute carrier family 27 (fatty acid transporter), member 5: Slc27a5.
22. (25R)-3alpha,7alpha-Dihydroxy-5beta-cholestanoyl-CoA <=> (25S)-3alpha,7alpha-Dihydroxy-5beta-cholestanoyl-CoA (R08739, EC 5.1.99.4). Catalysed by alpha-methylacyl-CoA racemase: 100758278.
23. (25S)-3alpha,7alpha-Dihydroxy-5beta-cholestanoyl-CoA <=> (24E)-3alpha,7alpha-Dihydroxy-5beta-cholest-24-enoyl-CoA. Reaction R08740 (Acox2), as in step 5 of module M00862.
24. (24E)-3alpha,7alpha-Dihydroxy-5beta-cholest-24-enoyl-CoA <=> (24R,25R)-3alpha,7alpha,24-Trihydroxy-5beta-cholestanoyl-CoA. Reaction R04809 (Hsd17b4), as in step 6 of module M00862.
25. (24R,25R)-3alpha,7alpha,24-Trihydroxy-5beta-cholestanoyl-CoA <=> 3alpha,7alpha-Dihydroxy-5beta-24-oxocholestanoyl-CoA. Reaction R04810 (Hsd17b4), as in step 7 of module M00862.
26. 3alpha,7alpha-Dihydroxy-5beta-24-oxocholestanoyl-CoA <=> Chenodeoxycholoyl-CoA. Reaction R04811 (Scp2), as in step 8 of module M00862.
27. Chenodeoxycholoyl-CoA <=> Chenodeoxycholate. Chenodeoxycholate + CoA <=> Chenodeoxycholoyl-CoA + H2O (R03974, EC 3.1.2.27). Catalysed by bile acid-CoA:amino acid N-acyltransferase: Baat, 100756541; acyl-CoA thioesterase 8: 100761464.

Photorespiration (module M00532, partly present)
1. D-Ribulose 1,5-bisphosphate <=> 2-Phosphoglycolate + 3-Phospho-D-glycerate. Reaction R03140. No gene is listed for this step.
2. 2-Phosphoglycolate <=> Glycolate. 2-Phosphoglycolate + H2O <=> Glycolate + Orthophosphate (R01334, EC 3.1.3.18). Catalysed by phosphoglycolate phosphatase: Pgp (100770052).
3. Glycolate + Oxygen <=> Glyoxylate + Hydrogen peroxide (R00475, EC 1.1.3.15). Catalysed by (S)-2-hydroxy-acid oxidase: Hao1 (100771827), Hao2 (100773170).
4. Hydrogen peroxide => Oxygen. 2 Hydrogen peroxide <=> Oxygen + 2 H2O (R00009, EC 1.11.1.6). Catalysed by catalase: Cat (100773774).
5. From the product of step 3: Glyoxylate + L-Glutamate <=> 2-Oxoglutarate + Glycine. Glycine + 2-Oxoglutarate <=> Glyoxylate + L-Glutamate (R00372, EC 2.6.1.44). Catalysed by alanine-glyoxylate transaminase / (R)-3-amino-2-methylpropionate-pyruvate transaminase: Agxt2 (100759906); alanine-glyoxylate transaminase / serine-glyoxylate transaminase / serine-pyruvate transaminase: Agxt (100771278).
- Alternative to step 5: Glyoxylate <=> Glycine. L-Alanine + Glyoxylate <=> Pyruvate + Glycine (R00369, EC 2.6.1.44). Catalysed by alanine-glyoxylate transaminase / (R)-3-amino-2-methylpropionate-pyruvate transaminase: Agxt2; alanine-glyoxylate transaminase / serine-glyoxylate transaminase / serine-pyruvate transaminase: Agxt.
6. Glycine <=> L-Serine. Reaction R00945 (Shmt2, Shmt1), as in step 1 of module M00141.
7. L-Serine + Glyoxylate <=> Hydroxypyruvate + Glycine (R00588, EC 2.6.1.45). Catalysed by alanine-glyoxylate transaminase / serine-glyoxylate transaminase / serine-pyruvate transaminase: Agxt.
8. Hydroxypyruvate <=> D-Glycerate. D-Glycerate + NAD+ <=> Hydroxypyruvate + NADH + H+ (R01388, EC 1.1.1.81). Catalysed by glyoxylate/hydroxypyruvate reductase: Grhpr (100752744). Alternatively: D-Glycerate + NADP+ <=> Hydroxypyruvate + NADPH + H+ (R01392, EC 1.1.1.79, 1.1.1.81). Catalysed by glyoxylate/hydroxypyruvate reductase: Grhpr.
9. D-Glycerate <=> 3-Phospho-D-glycerate. Reaction R01514. No gene is listed for this step.
10. From the product of step 7: Glycine <=> Ammonia. Reaction R01221 (Gldc, Dld, 113833384, Amt, Gcsh), as in step 4 of module M00621.

Tetrahydrofolate biosynthesis, GTP => THF (module M00126, partly present)
1. GTP <=> Formamidopyrimidine nucleoside triphosphate. Reaction R00428 (Gch1), as in step 1 of module M00842.
2. Formamidopyrimidine nucleoside triphosphate <=> 2,5-Diaminopyrimidine nucleoside triphosphate. Reaction R05046 (Gch1), as in step 2 of module M00842.
3. 2,5-Diaminopyrimidine nucleoside triphosphate <=> 2,5-Diamino-6-(5'-triphosphoryl-3',4'-trihydroxy-2'-oxopentyl)-amino-4-oxopyrimidine. Reaction R05048 (Gch1), as in step 3 of module M00842.
4. 2,5-Diamino-6-(5'-triphosphoryl-3',4'-trihydroxy-2'-oxopentyl)-amino-4-oxopyrimidine <=> 7,8-Dihydroneopterin 3'-triphosphate. Reaction R04639 (Gch1), as in step 4 of module M00842.
5. 7,8-Dihydroneopterin 3'-triphosphate <=> Dihydroneopterin phosphate. Reaction R04638. No gene is listed for this step.
6. Dihydroneopterin phosphate <=> 7,8-Dihydroneopterin. Reaction R04621. No gene is listed for this step.
- Alternative to steps 5-6: 7,8-Dihydroneopterin 3'-triphosphate <=> 7,8-Dihydroneopterin. 7,8-Dihydroneopterin 3'-triphosphate + 3 H2O <=> 7,8-Dihydroneopterin + 3 Orthophosphate (R04620, EC 3.1.3.1). Catalysed by alkaline phosphatase: 100750903, 100751196, 100751774, Alpl (100771587), 113833526, 113833527.
7. 7,8-Dihydroneopterin <=> 6-(Hydroxymethyl)-7,8-dihydropterin. Reaction R03504. No gene is listed for this step.
8. 6-(Hydroxymethyl)-7,8-dihydropterin <=> 6-Hydroxymethyl-7,8-dihydropterin diphosphate. Reaction R03503. No gene is listed for this step.
9. From the product of step 7: 6-(Hydroxymethyl)-7,8-dihydropterin <=> Dihydropteroate. Reaction R03066. No gene is listed for this step.
10. From the product of step 8: 6-Hydroxymethyl-7,8-dihydropterin diphosphate <=> Dihydropteroate. Reaction R03067. No gene is listed for this step.
11. Dihydropteroate <=> Dihydrofolate. ATP + Dihydropteroate + L-Glutamate <=> ADP + Orthophosphate + Dihydrofolate (R02237, EC 6.3.2.17). Catalysed by folylpolyglutamate synthase: Fpgs (100689022).
12. Dihydrofolate <=> Tetrahydrofolate. Tetrahydrofolate + NAD+ <=> Dihydrofolate + NADH + H+ (R00936, EC 1.5.1.3). Catalysed by dihydrofolate reductase: Dhfr (100689028). Alternatively: Tetrahydrofolate + NADP+ <=> Dihydrofolate + NADPH + H+ (R00939, EC 1.5.1.3). Catalysed by dihydrofolate reductase: Dhfr.

De novo pyrimidine biosynthesis, glutamine (+ PRPP) => UMP (module M00051, partly present)
1. L-Glutamine <=> Carbamoyl phosphate. 2 ATP + L-Glutamine + HCO3- + H2O <=> 2 ADP + Orthophosphate + L-Glutamate + Carbamoyl phosphate (R00575, EC 6.3.5.5). Catalysed by carbamoyl-phosphate synthase / aspartate carbamoyltransferase / dihydroorotase: Cad (100689232).
2. Carbamoyl phosphate <=> N-Carbamoyl-L-aspartate. Carbamoyl phosphate + L-Aspartate <=> Orthophosphate + N-Carbamoyl-L-aspartate (R01397, EC 2.1.3.2). Catalysed by carbamoyl-phosphate synthase / aspartate carbamoyltransferase / dihydroorotase: Cad.
3. N-Carbamoyl-L-aspartate <=> (S)-Dihydroorotate. (S)-Dihydroorotate + H2O <=> N-Carbamoyl-L-aspartate (R01993, EC 3.5.2.3). Catalysed by carbamoyl-phosphate synthase / aspartate carbamoyltransferase / dihydroorotase: Cad.
4. (S)-Dihydroorotate <=> Orotate. (S)-Dihydroorotate + Quinone <=> Orotate + Hydroquinone (R01868, EC 1.3.5.2). Catalysed by dihydroorotate dehydrogenase: Dhodh (100756632).
5. Orotate + 5-Phospho-alpha-D-ribose 1-diphosphate <=> Orotidine 5'-phosphate. Orotidine 5'-phosphate + Diphosphate <=> Orotate + 5-Phospho-alpha-D-ribose 1-diphosphate (R01870, EC 2.4.2.10). Catalysed by uridine monophosphate synthetase: Umps (100756786).
6. Orotidine 5'-phosphate <=> UMP. Orotidine 5'-phosphate <=> UMP + CO2 (R00965, EC 4.1.1.23). Catalysed by uridine monophosphate synthetase: Umps.

Malonate semialdehyde pathway, propanoyl-CoA => acetyl-CoA (module M00013, partly present)
1. Propanoyl-CoA <=> Propenoyl-CoA. Electron-transferring flavoprotein + Propanoyl-CoA <=> Reduced electron-transferring flavoprotein + Propenoyl-CoA (R04432, EC 1.3.8.1). Catalysed by butyryl-CoA dehydrogenase: Acads. Alternatively: Propanoyl-CoA + Oxygen <=> Propenoyl-CoA + Hydrogen peroxide (R12356, EC 1.3.3.6). Catalysed by acyl-CoA oxidase: Acox1, Acox3.
2. Propenoyl-CoA <=> 3-Hydroxypropionyl-CoA. 3-Hydroxypropionyl-CoA <=> Propenoyl-CoA + H2O (R03045, EC 4.2.1.17). Catalysed by enoyl-CoA hydratase: Echs1; enoyl-CoA hydratase / 3-hydroxyacyl-CoA dehydrogenase / 3,2-trans-enoyl-CoA isomerase: Ehhadh; enoyl-CoA hydratase / long-chain 3-hydroxyacyl-CoA dehydrogenase: Hadha.
3. 3-Hydroxypropionyl-CoA <=> 3-Hydroxypropanoate. 3-Hydroxypropanoate + CoA <=> 3-Hydroxypropionyl-CoA + H2O (R03158, EC 3.1.2.4). Catalysed by 3-hydroxyisobutyryl-CoA hydrolase: Hibch (100759780).
4. 3-Hydroxypropanoate <=> 3-Oxopropanoate. Reaction R01608. No gene is listed for this step.
5. 3-Oxopropanoate <=> Acetyl-CoA. 3-Oxopropanoate + CoA + NAD+ <=> Acetyl-CoA + CO2 + NADH + H+ (R00705, EC 1.2.1.18, 1.2.1.27). Catalysed by malonate-semialdehyde dehydrogenase (acetylating) / methylmalonate-semialdehyde dehydrogenase: Aldh6a1 (100754996). Alternatively: 3-Oxopropanoate + CoA + NADP+ <=> Acetyl-CoA + CO2 + NADPH + H+ (R00706, EC 1.2.1.18). Catalysed by malonate-semialdehyde dehydrogenase (acetylating) / methylmalonate-semialdehyde dehydrogenase: Aldh6a1.
